Exchange and demand reactions in Lactobacillus crispatus
Subsystem of Lactobacillus crispatus strain OAB24-B (Tjmoutinho/Lactobacillus), a genome-scale metabolic model of Lactobacillus crispatus. It holds 94 reactions.

Boundary reactions, extracellular, both ways: H+; L-methionine R-oxide; Pb; Glycine; L-alanylglycine; ala-L-Thr-L; ala-L-glu-L; Salicin; Cd2+; GLUM; D-Fructose; Glycerol-3-phosphate; H2O; Cu2+; D-Mannitol; Cys-Gly; NH3; L-Arginine; Ornithine; Maltose; Glycerol; Gly-Met; Phosphate; L-Methionine; Zn2+; ala-L-asp-L; Sucrose; Dulcose; Gly-Phe; D-Serine; L-Glutamate; GABA; L-Serine; D-Methionine; N-Acetyl-D-glucosamine; Gly-Cys; Ursin; XAN; Gly-Gln; Riboflavin; Amylotriose; Sorbitol; D-Alanine; Mg; L-Malate; Na+; D-Mannose; Gly-Tyr; fe3; Mn2+; Co2+; L-Methionine S-oxide; 2-Oxoglutarate; Hg2+; Ala-Leu; gly-asp-L; D-Glucose; TRHL; HYXN; gly-pro-L; Maltohexaose; Gly-Leu; O2; gly-glu-L; Ala-Gln; Uracil; L-Glutamine; met-L-ala-L; gly-asn-L; K+; Ala-His; Thiamin; CELB; CO2; L-Tryptophan; meso-2,6-Diaminopimelate; NADP; Cl-; Guanosine; L-Lysine; L-Valine; Sulfate; Ca2+; Heme; Putrescine; ocdca; CoA; Menaquinone 7; Dephospho-CoA; Folate; Spermidine; Cobinamide; L-Isoleucine.

Boundary reactions, cytosol, both ways: Biomass.